PEP-dependent transporter in an organism or community that the file does not name
Subsystem of GCF_003149285.1 (pascalaldo/bigg_models_data), a genome-scale metabolic model of an organism or community that the file does not name. It holds 6 reactions and 26 genes.
The model file names no subsystems; reactions are grouped by the subsystem or pathway that their identifiers have in BiGG, VMH, KEGG or MetaCyc, so a group may be only a fragment of its pathway.

- Cellobiose [extracellular space] + 2 H+ [cytosol] + Phosphoenolpyruvate [cytosol] => Cellobiose 6 phosphate C12H21O14P [cytosol] + Pyruvate [cytosol]. CELLBpts_2, encoded by CLOINNGCF_003149285_09795 or CLOINNGCF_003149285_12155 or (CLOINNGCF_003149285_03485 and CLOINNGCF_003149285_09695 and CLOINNGCF_003149285_09735) or (CLOINNGCF_003149285_03485 and CLOINNGCF_003149285_18485 and CLOINNGCF_003149285_18490) or (CLOINNGCF_003149285_09795 and CLOINNGCF_003149285_19980 and CLOINNGCF_003149285_19985).
- Diacetylchitobiose [extracellular space] + Phosphoenolpyruvate [cytosol] => Diacetylchitobiose-6-phosphate [cytosol] + Pyruvate [cytosol]. DACHpts, encoded by CLOINNGCF_003149285_11325 and CLOINNGCF_003149285_11330 and CLOINNGCF_003149285_11335.
- L-fuculose [extracellular space] + Phosphoenolpyruvate [cytosol] => L-Fuculose 1-phosphate [cytosol] + Pyruvate [cytosol]. FUCpts, no gene assigned.
- Alpha D-glucose [extracellular space] + Phosphoenolpyruvate [cytosol] => Alpha-D-glucose 6 phosphate [cytosol] + Pyruvate [cytosol]. GLCADpts, encoded by CLOINNGCF_003149285_02780 or CLOINNGCF_003149285_02795 or CLOINNGCF_003149285_09435 or CLOINNGCF_003149285_12205 or (CLOINNGCF_003149285_12195 and CLOINNGCF_003149285_12565).
- Phosphoenolpyruvate [cytosol] + D-Sorbitol [extracellular space] => Pyruvate [cytosol] + D-Sorbitol 6-phosphate [cytosol]. D-sorbitol transport via PEP:Pyr PTS, encoded by (CLOINNGCF_003149285_02030 and CLOINNGCF_003149285_08455) or (CLOINNGCF_003149285_13655 and CLOINNGCF_003149285_22170 and CLOINNGCF_003149285_22175) or (CLOINNGCF_003149285_13685 and CLOINNGCF_003149285_22170 and CLOINNGCF_003149285_22175 and CLOINNGCF_003149285_22180).
- Phosphoenolpyruvate [cytosol] + Tagatose [extracellular space] => Pyruvate [cytosol] + D-Tagatose 6-phosphate [cytosol]. TGTpts, encoded by CLOINNGCF_003149285_16745.